serine biosynthesis in an organism or community that the file does not name
Subsystem of SiFBA (taritkonuntakiet/dphil-fba-models), a genome-scale metabolic model of an organism or community that the file does not name. It holds 3 reactions and 13 genes.

1. PGLYCDEHYDROG-RXN:Phosphoglycerate dehydrogenase (PGLYCDEHYDROG_RXN_p), EC 1.1.1.95
   3-Phosphoglycerate + NAD <-> H+ + NADH + 3-P-HYDROXYPYRUVATE  (plastid)
   Genes: (SOLYC11G020060.1) or (SOLYC10G049890.1) or (SOLYC03G044670.1) or (SOLYC03G112070.2) or (SOLYC03G123830.2) or (SOLYC00G025510.1) or (SOLYC02G086880.2)

2. PSERTRANSAM-RXN:Phosphoserine aminotransferase (PSERTRANSAM_RXN_p), EC 2.6.1.52
   3-P-HYDROXYPYRUVATE + L-Glutamate <-> 3-P-SERINE + 2-KETOGLUTARATE  (plastid)
   Genes: (SOLYC02G082830.1) or (SOLYC04G050420.1) or (SOLYC04G050430.1)

3. RXN0-5114:NIL (RXN0_5114_p), EC 3.1.3.3
   H2O + 3-P-SERINE -> L-Serine + Pi  (plastid)
   Genes: (SOLYC06G076510.2) or (SOLYC09G014440.2) or (SOLYC02G078550.2)

Genes: SOLYC11G020060.1, SOLYC10G049890.1, SOLYC03G044670.1, SOLYC03G112070.2, SOLYC03G123830.2, SOLYC00G025510.1, SOLYC02G086880.2, SOLYC06G076510.2, SOLYC09G014440.2, SOLYC02G078550.2, SOLYC02G082830.1, SOLYC04G050420.1, SOLYC04G050430.1